GCF_022693575.1 (pascalaldo/bigg_models_data): Purine metabolism
Organism: an organism or community that the file does not name
8 reactions and 4 genes.
The model file names no subsystems; reactions are grouped by the subsystem or pathway that their identifiers have in BiGG, VMH, KEGG or MetaCyc, so a group may be only a fragment of its pathway.

1. DGTP:pyruvate 2-O-phosphotransferase, cytosol (AGPOP), EC 2.7.1.40
   DGDP + H+ + Phosphoenolpyruvate => DGTP + Pyruvate  (cytosol)
   Genes: CLOINNGCF_022693575_04490

2. ANTDR
   ATP + Reduced FMN => DATP + FMN C17H19N4O9P + H2O  (cytosol)
   Genes: CLOINNGCF_022693575_02420

3. ATAH_1
   Allantoate + H2O <=> (-)-Ureidoglycolate + Urea  (cytosol)

4. GDPDPKE
   ATP + GTP + 6 H+ => AMP + PppGpp  (cytosol)
   Genes: CLOINNGCF_022693575_00870

5. PPGPPDPE
   H2O + PppGpp => GTP + 7 H+ + Diphosphate  (cytosol)
   Genes: CLOINNGCF_022693575_00870

6. Nucleoside diphosphate kinase  ATPIDP (NDPK9), EC 2.7.4.6
   ATP + IDP <=> ADP + ITP  (cytosol)
   Genes: CLOINNGCF_022693575_00230

7. RNTR2_2
   Reduced FMN + GTP => DGTP + FMN C17H19N4O9P + H2O  (cytosol)
   Genes: CLOINNGCF_022693575_02420

8. DATP:pyruvate O2-phosphotransferase Purine metabolism EC:2.7.1.40 (r0280)
   DADP + H+ + Phosphoenolpyruvate => DATP + Pyruvate  (cytosol)
   Genes: CLOINNGCF_022693575_04490

Genes: CLOINNGCF_022693575_04490, CLOINNGCF_022693575_02420, CLOINNGCF_022693575_00870, CLOINNGCF_022693575_00230